AGORA2 Citrobacter freundii str ballerup 7851 39: Nitrogen metabolism
Organism: Citrobacter freundii str ballerup 7851 39
3 reactions and 3 genes.

- H2O + NAD+ + Ammonium ⇌ 2 H+ + Hydroxylamine + NADH in the cytosol. NADH:hydroxylamine oxidoreductase, encoded by WP_016153657.1 or CFB_RS10330.
- NADH + 2 Nitric oxide + 2 O2 → H+ + NAD+ + 2 Nitrate in the cytosol. nitric oxide dioxygenase (EC 1.14.12.17), encoded by 670484.3.2447_88.peg.
- NADPH + 2 Nitric oxide + 2 O2 → H+ + NADP+ + 2 Nitrate in the cytosol. nitric oxide dioxygenase (EC 1.14.12.17), encoded by 670484.3.2447_88.peg.